# Cardiolipin Biosynthesis CL(18:0/18:2(9Z,12Z)/20:0/20:0) (SMP0081418, PW082434)

Organism: Arabidopsis thaliana
Category: Metabolic

## Description
Cardiolipin (CL) is an important component of the inner mitochondrial membrane, and it is essential for the optimal function of numerous enzymes that are involved in mitochondrial energy metabolism (Wikipedia). Cardiolipin biosynthesis occurs mainly in the mitochondria. All membrane-localized enzymes are coloured dark green in the image. First, dihydroxyacetone phosphate (or glycerone phosphate) from glycolysis is used by the chloroplastic enzyme glycerol-3-phosphate dehydrogenase [NAD(+)] to synthesize sn-glycerol 3-phosphate. Second, the mitochondrial enzyme glycerol-3-phosphate acyltransferase esterifies an acyl-group to the sn-1 position of sn-glycerol 3-phosphate to form 1-acyl-sn-glycerol 3-phosphate (lysophosphatidic acid or LPA). Third, the enzyme 1-acyl-sn-glycerol-3-phosphate acyltransferase converts LPA into phosphatidic acid (PA or 1,2-diacyl-sn-glycerol 3-phosphate) by esterifying an acyl-group to the sn-2 position of the glycerol backbone. PA is then transferred to the inner mitochondrial membrane to continue cardiolipin synthesis. Fourth, magnesium-dependent phosphatidate cytidylyltransferase catalyzes the conversion of PA into CDP-diacylglycerol. Fifth, CDP-diacylglycerol--glycerol-3-phosphate 3-phosphatidyltransferase synthesizes phosphatidylglycerophosphate (PGP). Sixth, phosphatidylglycerophosphatase and protein-tyrosine phosphatase dephosphorylates PGP to form phosphatidylglycerol (PG). Last, cardiolipin synthase catalyzes the synthesis of cardiolipin by transferring a phosphatidyl group from a second CDP-diacylglycerol to PG. It requires a divalent metal cation cofactor.

## Steps
1. NADH + Dihydroxyacetone phosphate + Hydrogen Ion => NAD + Glycerol 3-phosphate; catalyst: Glycerol-3-phosphate dehydrogenase [NAD(+)], chloroplastic (DHAPRD)
2. Stearoyl-CoA + Glycerol 3-phosphate => Coenzyme A + LPA(18:0/0:0); catalyst: glycerol-3-phosphate acyltransferase 1 (GPAT1)
3. Linoleoyl-CoA + LPA(18:0/0:0) => Coenzyme A + PA(18:0/18:2(9Z,12Z)); catalyst: 1-acyl-sn-glycerol-3-phosphate acyltransferase 3 (LPAT3)
4. Transport: PA(18:0/18:2(9Z,12Z)) [Mitochondrial Outer Membrane] => PA(18:0/18:2(9Z,12Z)) [Mitochondrial Inner Membrane]
5. Cytidine triphosphate + PA(18:0/18:2(9Z,12Z)) => CDP-DG(18:0/18:2(9Z,12Z)) + Pyrophosphate; catalyst: Phosphatidate cytidylyltransferase 1 (CDS1); EC 2.7.7.41
6. CDP-DG(18:0/18:2(9Z,12Z)) + Glycerol 3-phosphate => Cytidine monophosphate + PGP(18:0/18:2(9Z,12Z)); catalyst: CDP-diacylglycerol--glycerol-3-phosphate 3-phosphatidyltransferase 1, chloroplastic (PGP1); EC 2.7.8.5
7. Water + PGP(18:0/18:2(9Z,12Z)) => PG(18:0/18:2(9Z,12Z)) + Phosphate; catalyst: Putative dual specificity protein phosphatase DSP8 (AT2G35680)
8. PG(18:0/18:2(9Z,12Z)) + CDP-DG(20:0/20:0) => Cytidine monophosphate + CL(18:0/18:2(9Z,12Z)/20:0/20:0); catalyst: Cardiolipin synthase (CMP-forming), mitochondrial (CLS)

## Linked pathways
Glycolysis via Dihydroxyacetone phosphate

## Proteins
Cardiolipin synthase (CMP-forming), mitochondrial (CLS, Q93YW7); Phosphatidate cytidylyltransferase 1 (CDS1, O04928); 1-acyl-sn-glycerol-3-phosphate acyltransferase 3 (LPAT3, Q9SYC8); Putative dual specificity protein phosphatase DSP8 (AT2G35680, Q9ZQP1); glycerol-3-phosphate acyltransferase 1 (GPAT1, Q9SHJ5); CDP-diacylglycerol--glycerol-3-phosphate 3-phosphatidyltransferase 1, chloroplastic (PGP1, O80952); Glycerol-3-phosphate dehydrogenase [NAD(+)] 1, chloroplastic (DHAPRD, Q9SCX9)

## Metabolites
CDP-DG(18:0/18:2(9Z,12Z)); CDP-DG(20:0/20:0); CL(18:0/18:2(9Z,12Z)/20:0/20:0); Coenzyme A; Cytidine monophosphate; Cytidine triphosphate; Dihydroxyacetone phosphate; Glycerol 3-phosphate; Hydrogen Ion; LPA(18:0/0:0); Linoleoyl-CoA; NAD; NADH; PA(18:0/18:2(9Z,12Z)); PG(18:0/18:2(9Z,12Z)); PGP(18:0/18:2(9Z,12Z)); Phosphate; Pyrophosphate; Stearoyl-CoA; Water